AGORA2 Escherichia coli DEC8D: Fatty acid biosynthesis
Organism: Escherichia coli DEC8D
3 reactions and 2 genes.

1. 3-Hydroxy-OPC4-CoA :NAD+ Oxidoreductase
   3-Hydroxy-OPC4-CoA + NAD+ <=> 3-Oxo-OPC4-CoA + H+ + NADH  (cytosol)
   Genes: ECDEC8D_RS11240 or ECDEC8D_RS03095

2. 3-Hydroxy-OPC6-CoA:NAD+ Oxidoreductase
   3-Hydroxy-OPC6-CoA + NAD+ <=> 3-Oxo-OPC6-CoA + H+ + NADH  (cytosol)
   Genes: ECDEC8D_RS03095 or ECDEC8D_RS11240

3. 3-Hydroxy-OPC8-CoA:NAD+ Oxidoreductase
   3-Hydroxy-OPC8-CoA + NAD+ <=> 3-Oxo-OPC8-CoA + H+ + NADH  (cytosol)
   Genes: ECDEC8D_RS03095 or ECDEC8D_RS11240

Genes: ECDEC8D_RS11240, ECDEC8D_RS03095